Fatty Acid Degradation in an organism or community that the file does not name
Subsystem of SRR9206123.asm1 (Gibbons-Lab/2021_microbiome_course_data), a genome-scale metabolic model of an organism or community that the file does not name. It holds 5 reactions and 6 genes.
The model file names no subsystems; reactions are grouped by the subsystem or pathway that their identifiers have in BiGG, VMH, KEGG or MetaCyc, so a group may be only a fragment of its pathway.

1. Acyl-CoA dehydrogenase (butanoyl-CoA), EC 1.3.1.44, 1.3.1.9, 1.3.99.2
   Crotonoyl-CoA + H+ + NADH => Butanoyl-CoA + NAD+  (cytosol)
   Genes: k141_42_154

2. Acyl-CoA dehydrogenase (hexanoyl-CoA), EC 1.3.1.44
   H+ + Trans-Hex-2-enoyl-CoA + NADH <=> Hexanoyl-CoA (n-C6:0CoA) + NAD+  (cytosol)
   Genes: k141_42_154

3. Acyl-CoA dehydrogenase (octanoyl-CoA), EC 1.3.99.3
   NAD+ + Octanoyl-CoA (n-C8:0CoA) <=> H+ + NADH + Trans-Oct-2-enoyl-CoA  (cytosol)
   Genes: k141_42_154

4. Fatty acid  CoA ligase  tetradecanoate
   ATP + CoA + Tetradecanoate (n-C14:0) => AMP + Diphosphate + Tetradecanoyl-CoA (n-C14:0CoA)  (cytosol)
   Genes: k141_2_173 or k141_39_32 or k141_46_121 or k141_58_28 or k141_59_73

5. Acyl-CoA dehydrogenase (tetradecanoyl-CoA), EC 1.3.99.3
   NAD+ + Tetradecanoyl-CoA (n-C14:0CoA) <=> H+ + NADH + Trans-Tetradec-2-enoyl-CoA  (cytosol)
   Genes: k141_42_154

Genes: k141_42_154, k141_2_173, k141_39_32, k141_46_121, k141_58_28, k141_59_73